Base excision repair - Microbacterium sp. Clip185
KEGG pathway mcli03410
Organism: Microbacterium sp. Clip185 (Prokaryotes > Bacteria > Actinomycetota > Microbacterium)
Genes are placed on KEGG's reference pathway by orthology. The organism may not use every step.
Only part of this genome's gene assignments is listed here.
Class: Genetic Information Processing > Replication and repair

## Genes
* ligA (PQV94_08550): DNA ligase (NAD+) [K01972; EC 6.5.1.2]
* polA (PQV94_07745): DNA polymerase I [K02335; EC 2.7.7.7]
* PQV94_03675: Ada metal-binding domain-containing protein [K13529; EC 3.2.2.21]
